Ether lipid metabolism in Clostridium phytofermentans (strain ATCC 700394 / DSM 18823 / ISDg)
Subsystem of Path2Models BMID000000141295, a genome-scale metabolic model of Clostridium phytofermentans (strain ATCC 700394 / DSM 18823 / ISDg). It holds 1 reaction and 1 gene.
The model assigns no subsystems; reactions are grouped by the KEGG pathway of their KEGG reaction, so a group may be only a fragment of its pathway. Arrows are two-way because the pipeline did not curate directions.

- 1-acylglycerone 3-phosphate + fatty alcohol ⇌ Long-chain acid anion + O-alkylglycerone phosphate in the intracellular. 1-Acyl-glycerone-3-phosphate:long-chain-alcohol O-3-phospho-2-oxopropanyltransferase (EC 2.5.1.26), encoded by Cphy_3390.